A KEGG organism pathway
Organism: Bradyrhizobium guangdongense (Prokaryotes > Bacteria > Alphaproteobacteria > Bradyrhizobium) (part 6 of 9)
The steps and any description are KEGG's general ones. This genome's genes are matched to them by orthology.

Further reactions
- Delta1-Piperideine-2-carboxylate <=> L-Pipecolate. L-Pipecolate + NADP+ <=> Delta1-Piperideine-2-carboxylate + NADPH + H+ (R02203, EC 1.5.1.21). Catalysed by delta1-piperideine-2-carboxylate reductase: X265_39455.
- L-2-Aminoadipate 6-semialdehyde <=> L-2-Aminoadipate (R13037). Catalysed by L-aminoadipate-semialdehyde dehydrogenase: X265_10995.
- L-2-Aminoadipate <=> 2-Oxoadipate. L-2-Aminoadipate + 2-Oxoglutarate <=> 2-Oxoadipate + L-Glutamate (R01939, EC 2.6.1.39). Catalysed by 2-aminoadipate transaminase: X265_27870.
- D-Glycerate <=> 2-Phospho-D-glycerate. D-Glycerate + ATP <=> 2-Phospho-D-glycerate + ADP (R08572, EC 2.7.1.165). Catalysed by glycerate 2-kinase: X265_06405, X265_38095.
- D-Ribulose 1-phosphate <=> Glycerone phosphate. D-Ribulose 1-phosphate <=> Glycerone phosphate + Glycolaldehyde (R12696, EC 4.1.2.17). Catalysed by L-fuculose-phosphate aldolase: X265_11545.
- Demethylmenaquinol <=> Menaquinol. Demethylmenaquinol + S-Adenosyl-L-methionine <=> Menaquinol + S-Adenosyl-L-homocysteine (R09736, EC 2.1.1.163). Catalysed by demethylmenaquinone methyltransferase / 2-methoxy-6-polyprenyl-1,4-benzoquinol methylase: X265_00335.
- 2-Polyprenyl-6-methoxyphenol <=> 2-Methoxy-6-all-trans-polyprenyl-1,4-benzoquinol. 2-Polyprenyl-6-methoxyphenol + Oxygen <=> 2-Methoxy-6-all-trans-polyprenyl-1,4-benzoquinol + H2O (R12658, EC 1.14.13.-). Catalysed by 2-octaprenyl-6-methoxyphenol hydroxylase: X265_01230, X265_19730.
- Xylitol <=> D-Xylulose. Xylitol + NAD+ <=> D-Xylulose + NADH + H+ (R01896, EC 1.1.1.14). Catalysed by L-iditol 2-dehydrogenase: X265_23340.
- D-Xylulose <=> D-Xylulose 5-phosphate. ATP + D-Xylulose <=> ADP + D-Xylulose 5-phosphate (R01639, EC 2.7.1.17). Catalysed by xylulokinase: xylB (X265_23080), xylB (X265_34305).
- trans-Cinnamate <=> cis-3-(3-Carboxyethenyl)-3,5-cyclohexadiene-1,2-diol. trans-Cinnamate + Oxygen + NADH + H+ <=> cis-3-(3-Carboxyethenyl)-3,5-cyclohexadiene-1,2-diol + NAD+ (R06783, EC 1.14.12.19). Catalysed by 3-phenylpropionate/trans-cinnamate dioxygenase ferredoxin reductase component: X265_26745, X265_35835, X265_35850, X265_40330; 3-phenylpropionate/trans-cinnamate dioxygenase ferredoxin component: X265_06280, X265_35845, X265_40320.
- trans-3-Hydroxycinnamate <=> trans-2,3-Dihydroxycinnamate. trans-3-Hydroxycinnamate + Oxygen + NADH + H+ <=> trans-2,3-Dihydroxycinnamate + H2O + NAD+ (R06787, EC 1.14.13.127). Catalysed by 3-(3-hydroxy-phenyl)propionate hydroxylase: X265_02520, X265_20440, X265_22310, X265_28670.
- p-Tolualdehyde <=> Toluate. p-Tolualdehyde + NADP+ + H2O <=> Toluate + NADPH + H+ (R05289, EC 1.2.1.28). Catalysed by benzaldehyde dehydrogenase (NAD): X265_29055, X265_37875.
- 2-Methylbenzaldehyde <=> o-Toluate. 2-Methylbenzaldehyde + NADP+ + H2O <=> o-Toluate + NADPH + H+ (R05663, EC 1.2.1.28). Catalysed by benzaldehyde dehydrogenase (NAD): X265_29055, X265_37875.
- 3-Methylbenzaldehyde <=> m-Methylbenzoate. 3-Methylbenzaldehyde + NADP+ + H2O <=> m-Methylbenzoate + NADPH + H+ (R05664, EC 1.2.1.28). Catalysed by benzaldehyde dehydrogenase (NAD): X265_29055, X265_37875.
- Coproporphyrin III <=> Fe-coproporphyrin III. Fe-coproporphyrin III + 2 H+ <=> Coproporphyrin III + Fe2+ (R11329, EC 4.99.1.9). Catalysed by protoporphyrin/coproporphyrin ferrochelatase: X265_32560.
- L-Galactose <=> L-Galactono-1,4-lactone. L-Galactose + NAD+ <=> L-Galactono-1,4-lactone + NADH + H+ (R07675, EC 1.1.1.122). Catalysed by D-threo-aldose 1-dehydrogenase: X265_34280.
- Benzoate <=> (1R,6S)-1,6-Dihydroxycyclohexa-2,4-diene-1-carboxylate. Benzoate + NADH + H+ + Oxygen <=> (1R,6S)-1,6-Dihydroxycyclohexa-2,4-diene-1-carboxylate + NAD+ (R05621, EC 1.14.12.10). Catalysed by benzoate/toluate 1,2-dioxygenase subunit alpha: X265_06285; benzoate/toluate 1,2-dioxygenase subunit beta: X265_06290.
- Toluate <=> cis-1,2-Dihydroxy-4-methylcyclohexa-3,5-diene-1-carboxylate. Toluate + Oxygen + NADH + H+ <=> cis-1,2-Dihydroxy-4-methylcyclohexa-3,5-diene-1-carboxylate + NAD+ (R05290, EC 1.14.12.-). Catalysed by benzoate/toluate 1,2-dioxygenase subunit alpha: X265_06285; benzoate/toluate 1,2-dioxygenase subunit beta: X265_06290.
- o-Toluate <=> 1,2-Dihydroxy-6-methylcyclohexa-3,5-dienecarboxylate. o-Toluate + Oxygen + NADH + H+ <=> 1,2-Dihydroxy-6-methylcyclohexa-3,5-dienecarboxylate + NAD+ (R05428, EC 1.14.12.-). Catalysed by benzoate/toluate 1,2-dioxygenase subunit alpha: X265_06285; benzoate/toluate 1,2-dioxygenase subunit beta: X265_06290.
- m-Methylbenzoate <=> 1,6-Dihydroxy-5-methylcyclohexa-2,4-dienecarboxylate. m-Methylbenzoate + NADH + Oxygen + H+ <=> 1,6-Dihydroxy-5-methylcyclohexa-2,4-dienecarboxylate + NAD+ (R05665, EC 1.14.12.-). Catalysed by benzoate/toluate 1,2-dioxygenase subunit alpha: X265_06285; benzoate/toluate 1,2-dioxygenase subunit beta: X265_06290.
- Glycine <=> 5-Aminolevulinate. Succinyl-CoA + Glycine <=> 5-Aminolevulinate + CoA + CO2 (R00830, EC 2.3.1.37). Catalysed by 5-aminolevulinate synthase: hemA (X265_33895).
- Sirohydrochlorin <=> Siroheme. Siroheme + 2 H+ <=> Fe2+ + Sirohydrochlorin (R02864, EC 4.99.1.4). Catalysed by uroporphyrin-III C-methyltransferase / precorrin-2 dehydrogenase / sirohydrochlorin ferrochelatase: cobA.
- N-Acetyl-L-citrulline <=> L-Citrulline. N-Acetyl-L-citrulline + H2O <=> Acetate + L-Citrulline (R09107, EC 3.5.1.16). Catalysed by acetylornithine deacetylase: X265_17360, argE.
- Anthraniloyl-CoA <=> 2-Methylquinolin-4-ol. Anthraniloyl-CoA + 2 Malonyl-CoA <=> 2-Methylquinolin-4-ol + 3 CO2 + 3 CoA (R12049, EC 2.3.1.-). Catalysed by acyl carrier protein: X265_17030.
- Indoleglycerol phosphate <=> Indole. Indoleglycerol phosphate <=> Indole + D-Glyceraldehyde 3-phosphate (R02340, EC 4.2.1.20). Catalysed by tryptophan synthase alpha chain: X265_00405; tryptophan synthase beta chain: trpB.
- Nitrogen <=> Ammonia. 16 ATP + Nitrogen + 8 Reduced ferredoxin + 8 H+ + 16 H2O <=> 16 Orthophosphate + 16 ADP + 8 Oxidized ferredoxin + 2 Ammonia + Hydrogen (R05185, EC 1.18.6.1). Catalysed by nitrogenase molybdenum-iron protein alpha chain: nifD (X265_37265); nitrogenase iron protein NifH: nifH (X265_37345); nitrogenase molybdenum-iron protein beta chain: nifK (X265_37270).
- Acetate <=> Acetyl-CoA. ATP + Acetate + CoA <=> AMP + Diphosphate + Acetyl-CoA (R00235, EC 6.2.1.1). Catalysed by acetyl-CoA synthetase: acs (X265_01400), X265_23625, X265_31150.
- L-Gulonate <=> L-Gulono-1,4-lactone. L-Gulono-1,4-lactone + H2O <=> L-Gulonate (R02933, EC 3.1.1.17). Catalysed by gluconolactonase: X265_08615, X265_09715, X265_10925, X265_10965, X265_26185, X265_26790, X265_26825, X265_38685, X265_38970.
- 5,10-Methylenetetrahydrofolate <=> 5-Methyltetrahydrofolate. 5-Methyltetrahydrofolate + NAD+ <=> 5,10-Methylenetetrahydrofolate + NADH + H+ (R07168, EC 1.5.1.54). Catalysed by methylenetetrahydrofolate reductase (NADH): metF (X265_06510).
- Phosphoenolpyruvate <=> 3-Phosphonopyruvate (R00661, EC 5.4.2.9). Catalysed by phosphoenolpyruvate phosphomutase: aepX (X265_36095).
- L-Tryptophan <=> Tryptamine. L-Tryptophan <=> Tryptamine + CO2 (R00685, EC 4.1.1.105, 4.1.1.28). Catalysed by aromatic-L-amino-acid/L-tryptophan decarboxylase: X265_14455.
- 2-trans,6-trans-Farnesal <=> Farnesoic acid. 2-trans,6-trans-Farnesal + NAD+ + H2O <=> Farnesoic acid + NADH + H+ (R08146, EC 1.2.1.3). Catalysed by aldehyde dehydrogenase (NAD+): X265_11010, X265_24445, X265_26795, X265_32265.
- 5-Hydroxy-2-oxo-4-ureido-2,5-dihydro-1H-imidazole-5-carboxylate <=> (S)-Allantoin. 5-Hydroxy-2-oxo-4-ureido-2,5-dihydro-1H-imidazole-5-carboxylate <=> (S)-Allantoin + CO2 (R06604, EC 4.1.1.97). Catalysed by 2-oxo-4-hydroxy-4-carboxy-5-ureidoimidazoline decarboxylase: X265_11675.
- (S)-Allantoin <=> Allantoate. (S)-Allantoin + H2O <=> Allantoate (R02425, EC 3.5.2.5). Catalysed by allantoinase: puuE (X265_11670).
- L-Threonine <=> 2-Oxobutanoate. L-Threonine <=> 2-Oxobutanoate + Ammonia (R00996, EC 4.3.1.19). Catalysed by threonine dehydratase: X265_06495, X265_14190, X265_20240.
- S-Adenosyl-L-homocysteine <=> S-Ribosyl-L-homocysteine. S-Adenosyl-L-homocysteine + H2O <=> S-Ribosyl-L-homocysteine + Adenine (R00194, EC 3.2.2.9). Catalysed by adenosylhomocysteine nucleosidase: X265_25975.
- 7,8-Dihydroneopterin 3'-triphosphate <=> 6-Pyruvoyltetrahydropterin. 7,8-Dihydroneopterin 3'-triphosphate <=> 6-Pyruvoyltetrahydropterin + Triphosphate (R04286, EC 4.2.3.12). Catalysed by 6-pyruvoyltetrahydropterin/6-carboxytetrahydropterin synthase: X265_28650.
- L-Tyrosine <=> Tyramine. L-Tyrosine <=> Tyramine + CO2 (R00736, EC 4.1.1.28). Catalysed by aromatic-L-amino-acid/L-tryptophan decarboxylase: X265_14455.
- Ammonia <=> L-Glutamine. ATP + L-Glutamate + Ammonia <=> ADP + Orthophosphate + L-Glutamine (R00253, EC 6.3.1.2). Catalysed by glutamine synthetase: X265_17435, glnA (X265_21260), X265_34680.
- (2R)-3-Sulfolactate <=> 3-Sulfopyruvate. (2R)-3-Sulfolactate + NAD+ <=> 3-Sulfopyruvate + NADH + H+ (R07136, EC 1.1.1.37). Catalysed by malate dehydrogenase: mdh.
- 3-Oxopropanoate <=> Acetyl-CoA. 3-Oxopropanoate + CoA + NAD+ <=> Acetyl-CoA + CO2 + NADH + H+ (R00705, EC 1.2.1.18, 1.2.1.27). Catalysed by malonate-semialdehyde dehydrogenase (acetylating) / methylmalonate-semialdehyde dehydrogenase: mmsA (X265_23645).
- 3-Oxopropanoate <=> Acetyl-CoA. 3-Oxopropanoate + CoA + NADP+ <=> Acetyl-CoA + CO2 + NADPH + H+ (R00706, EC 1.2.1.18). Catalysed by malonate-semialdehyde dehydrogenase (acetylating) / methylmalonate-semialdehyde dehydrogenase: mmsA.
- L-Serine <=> Pyruvate. L-Serine <=> Pyruvate + Ammonia (R00220, EC 4.3.1.19). Catalysed by threonine dehydratase: X265_06495, X265_14190, X265_20240.
- 3-Aminopropanal <=> beta-Alanine. 3-Aminopropanal + NAD+ + H2O <=> beta-Alanine + NADH + H+ (R00904, EC 1.2.1.3). Catalysed by aldehyde dehydrogenase (NAD+): X265_11010, X265_24445, X265_26795, X265_32265.
- CDP-3,6-dideoxy-D-glucose <=> CDP-3,6-dideoxy-D-mannose (R04266, EC 5.1.3.10). Catalysed by CDP-paratose 2-epimerase: X265_08410.
- L-Histidine <=> Hercynine. L-Histidine + 3 S-Adenosyl-L-methionine + H+ <=> Hercynine + 3 S-Adenosyl-L-homocysteine (R01169, EC 2.1.1.44). Catalysed by L-histidine Nalpha-methyltransferase: egtD (X265_15080).
- UDP-N-acetyl-2-amino-2-deoxy-D-glucuronate <=> UDP-2-acetamido-2-deoxy-alpha-D-ribo-hex-3-uluronate. UDP-N-acetyl-2-amino-2-deoxy-D-glucuronate + NAD+ <=> UDP-2-acetamido-2-deoxy-alpha-D-ribo-hex-3-uluronate + NADH + H+ (R10140, EC 1.1.1.335). Catalysed by UDP-N-acetyl-2-amino-2-deoxyglucuronate dehydrogenase: X265_13695.
- UDP-2-acetamido-2-deoxy-alpha-D-ribo-hex-3-uluronate <=> UDP-2-acetamido-3-amino-2,3-dideoxy-alpha-D-glucuronate. UDP-2-acetamido-2-deoxy-alpha-D-ribo-hex-3-uluronate + L-Glutamate <=> UDP-2-acetamido-3-amino-2,3-dideoxy-alpha-D-glucuronate + 2-Oxoglutarate (R10141, EC 2.6.1.98). Catalysed by UDP-2-acetamido-2-deoxy-ribo-hexuluronate aminotransferase: X265_14100.
- 1D-myo-Inositol 3-phosphate <=> myo-Inositol. 1D-myo-Inositol 3-phosphate + H2O <=> myo-Inositol + Orthophosphate (R01187, EC 3.1.3.25). Catalysed by myo-inositol-1(or 4)-monophosphatase: X265_07020, X265_31875.
- gamma-L-Glutamylputrescine <=> gamma-Glutamyl-gamma-aminobutyraldehyde. gamma-L-Glutamylputrescine + H2O + Oxygen <=> gamma-Glutamyl-gamma-aminobutyraldehyde + Ammonia + Hydrogen peroxide (R07415, EC 1.4.3.-). Catalysed by gamma-glutamylputrescine oxidase: X265_15455.
- 5-Hydroxy-L-tryptophan <=> Serotonin. 5-Hydroxy-L-tryptophan <=> Serotonin + CO2 (R02701, EC 4.1.1.28). Catalysed by aromatic-L-amino-acid/L-tryptophan decarboxylase: X265_14455.
- 3,4-Dihydroxy-L-phenylalanine <=> Dopamine. 3,4-Dihydroxy-L-phenylalanine <=> Dopamine + CO2 (R02080, EC 4.1.1.28). Catalysed by aromatic-L-amino-acid/L-tryptophan decarboxylase: X265_14455.
- 1-Acyl-sn-glycerol 3-phosphate <=> Phosphatidate. Phosphatidate + CoA <=> 1-Acyl-sn-glycerol 3-phosphate + Acyl-CoA (R02241, EC 2.3.1.51). Catalysed by 1-acyl-sn-glycerol-3-phosphate acyltransferase: X265_32995.
- 1,2-Diacyl-sn-glycerol <=> Triacylglycerol. Triacylglycerol + CoA <=> 1,2-Diacyl-sn-glycerol + Acyl-CoA (R02251, EC 2.3.1.20). Catalysed by wax synthase / diacylglycerol O-acyltransferase: X265_26560.
- 2,5-Dioxopentanoate <=> 2-Oxoglutarate. 2,5-Dioxopentanoate + NADP+ + H2O <=> 2-Oxoglutarate + NADPH + H+ (R00264, EC 1.2.1.3). Catalysed by aldehyde dehydrogenase (NAD+): X265_11010, X265_24445, X265_26795, X265_32265.
- Prephenate <=> 3-(4-Hydroxyphenyl)pyruvate. Prephenate + NAD+ <=> 3-(4-Hydroxyphenyl)pyruvate + CO2 + NADH + H+ (R01728, EC 1.3.1.12). Catalysed by cyclohexadieny/prephenate dehydrogenase: X265_32965.
- alpha-D-Glucose 6-phosphate <=> D-Glucose 1-phosphate. D-Glucose 1-phosphate <=> alpha-D-Glucose 6-phosphate (R00959, EC 5.4.2.2). Catalysed by phosphoglucomutase: X265_29235; phosphomannomutase / phosphoglucomutase: X265_04400.
- Benzaldehyde <=> Benzoate. Benzaldehyde + NAD+ + H2O <=> Benzoate + NADH + H+ (R01419, EC 1.2.1.28). Catalysed by benzaldehyde dehydrogenase (NAD): X265_29055, X265_37875.
- Phthalate <=> cis-4,5-Dihydroxycyclohexa-1(6),2-diene-1,2-dicarboxylate. Phthalate + Oxygen + NADH + H+ <=> cis-4,5-Dihydroxycyclohexa-1(6),2-diene-1,2-dicarboxylate + NAD+ (R03630, EC 1.14.12.7). Catalysed by phthalate 4,5-dioxygenase: X265_35300.
- L-Arogenate <=> L-Phenylalanine. L-Arogenate <=> L-Phenylalanine + H2O + CO2 (R00691, EC 4.2.1.51, 4.2.1.91). Catalysed by cyclohexadienyl dehydratase: X265_19625; prephenate dehydratase: X265_06520.
- UDP-glucuronate <=> UDP-D-xylose. UDP-glucuronate <=> UDP-D-xylose + CO2 (R01384, EC 4.1.1.35). Catalysed by UDP-glucuronate decarboxylase: X265_08380.
- N,N'-Diacetyllegionaminate <=> CMP-N,N'-diacetyllegionaminate. CTP + N,N'-Diacetyllegionaminate <=> CMP-N,N'-diacetyllegionaminate + Diphosphate (R10182, EC 2.7.7.82). Catalysed by CMP-N,N'-diacetyllegionaminic acid synthase: X265_13765.
- Methanol <=> Formaldehyde. Methanol + 2 Ferricytochrome cL <=> Formaldehyde + 2 Ferrocytochrome cL + 2 H+ (R01146, EC 1.1.2.10). Catalysed by lanthanide-dependent methanol dehydrogenase: X265_08495, X265_11190.
- GDP-4-dehydro-6-deoxy-D-mannose <=> GDP-L-fucose. GDP-L-fucose + NADP+ <=> GDP-4-dehydro-6-deoxy-D-mannose + NADPH + H+ (R05692, EC 1.1.1.271). Catalysed by GDP-L-fucose synthase: X265_13825, X265_23055.
- UDP-N-acetyl-alpha-D-glucosamine <=> UDP-N-acetyl-D-mannosamine (R00420, EC 5.1.3.14). Catalysed by UDP-N-acetylglucosamine 2-epimerase (non-hydrolysing): X265_12785.
- Hexadecanoic acid <=> Palmitoyl-CoA. ATP + Hexadecanoic acid + CoA <=> AMP + Palmitoyl-CoA + Diphosphate (R01280, EC 6.2.1.3). Catalysed by long-chain-fatty-acid---CoA ligase: X265_05430, X265_05585, X265_06215, pimA (X265_06455), X265_13445, X265_13875, X265_26200, X265_33735, X265_35075, X265_36835.
- Ubiquinone + NADH + H+ => Ubiquinol + NAD+. Ubiquinone + NADH + H+ + 4 H+ <=> Ubiquinol + NAD+ + 4 H+ (R11945, EC 7.1.1.2). Catalysed by NADH-quinone oxidoreductase subunit A: X265_21125; NADH-quinone oxidoreductase subunit B: X265_21120, X265_22355; NADH-quinone oxidoreductase subunit C: X265_21115; NADH-quinone oxidoreductase subunit D: X265_21110; NADH-quinone oxidoreductase subunit E: X265_21100; NADH-quinone oxidoreductase subunit F: X265_21090; NADH-quinone oxidoreductase subunit G: X265_21085; NADH-quinone oxidoreductase subunit H: X265_21080; NADH-quinone oxidoreductase subunit I: X265_21075; NADH-quinone oxidoreductase subunit J: X265_21070; NADH-quinone oxidoreductase subunit K: X265_21065; NADH-quinone oxidoreductase subunit L: X265_21060; NADH-quinone oxidoreductase subunit M: X265_21055; NADH-quinone oxidoreductase subunit N: X265_21050.
- D-Ribose 5-phosphate <=> 5-Phospho-alpha-D-ribose 1-diphosphate. ATP + D-Ribose 5-phosphate <=> AMP + 5-Phospho-alpha-D-ribose 1-diphosphate (R01049, EC 2.7.6.1). Catalysed by ribose-phosphate pyrophosphokinase: X265_25425, X265_31580.
- Thiosulfate <=> Sulfate. Thiosulfate + 5 H2O + 8 Ferricytochrome c <=> 2 Sulfate + 8 Ferrocytochrome c + 10 H+ (R10151). Catalysed by L-cysteine S-thiosulfotransferase: soxA (X265_02700), soxA (X265_27200), soxA (X265_34990); L-cysteine S-thiosulfotransferase: soxX (X265_02685), soxX (X265_27185), soxX (X265_34975); S-sulfosulfanyl-L-cysteine sulfohydrolase: soxB (X265_02705), soxB (X265_35000); sulfane dehydrogenase subunit SoxC: soxC (X265_02710), soxC (X265_11880); sulfur-oxidizing protein SoxY: soxY (X265_02690), X265_11270, X265_27190, soxY (X265_34980); sulfur-oxidizing protein SoxZ: soxZ (X265_02695), soxZ (X265_27195), soxZ (X265_34985); S-disulfanyl-L-cysteine oxidoreductase SoxD: X265_02715, X265_11885.
- Anthranilate <=> Catechol. Anthranilate + Oxygen + NADH + H+ <=> Catechol + Ammonia + CO2 + NAD+ (R00823, EC 1.14.12.1). Catalysed by anthranilate 1,2-dioxygenase ferredoxin reductase component: X265_06295.
- Anthranilate <=> Catechol. Anthranilate + Oxygen + NADPH + H+ <=> Catechol + Ammonia + CO2 + NADP+ (R00825, EC 1.14.12.1). Catalysed by anthranilate 1,2-dioxygenase ferredoxin reductase component: X265_06295.
- Hydrogen sulfide <=> Sulfur. Hydrogen sulfide + 2 Ferricytochrome c <=> Sulfur + 2 Ferrocytochrome c + 2 H+ (R09499, EC 1.8.2.3). Catalysed by sulfide dehydrogenase [flavocytochrome c] flavoprotein chain: X265_27180.
- 2-Oxoadipate <=> Glutaryl-CoA. 2-Oxoadipate + CoA + NAD+ <=> Glutaryl-CoA + CO2 + NADH + H+ (R01933, EC 1.2.1.-). Catalysed by dihydrolipoyl dehydrogenase: X265_02025, lpdA; 2-oxoglutarate dehydrogenase E2 component (dihydrolipoamide succinyltransferase): X265_02015.
- 3-Dehydroshikimate <=> 3,4-Dihydroxybenzoate. 3-Dehydroshikimate <=> 3,4-Dihydroxybenzoate + H2O (R01627, EC 4.2.1.118). Catalysed by 3-dehydroshikimate dehydratase: X265_34765.
- 6-Deoxy-6-sulfo-D-fructose <=> 6-Deoxy-6-sulfo-D-fructose 1-phosphate. ATP + 6-Deoxy-6-sulfo-D-fructose <=> ADP + 6-Deoxy-6-sulfo-D-fructose 1-phosphate (R10970, EC 2.7.1.184). Catalysed by sulfofructose kinase: X265_04410.
- Malonyl-[acyl-carrier protein] + Hexadecanoyl-[acp] <=> 3-Oxostearoyl-[acp]. Hexadecanoyl-[acp] + Malonyl-[acyl-carrier protein] <=> 3-Oxostearoyl-[acp] + Acyl-carrier protein + CO2 (R07762, EC 2.3.1.179, 2.3.1.41). Catalysed by 3-oxoacyl-[acyl-carrier-protein] synthase I: X265_00285; 3-oxoacyl-[acyl-carrier-protein] synthase II: fabF, X265_24285, X265_24290.
- 3-Oxostearoyl-[acp] <=> (3R)-3-Hydroxyoctadecanoyl-[acyl-carrier protein]. 3-Oxostearoyl-[acp] + NADPH + H+ <=> (3R)-3-Hydroxyoctadecanoyl-[acyl-carrier protein] + NADP+ (R07763, EC 1.1.1.100). Catalysed by 3-oxoacyl-[acyl-carrier protein] reductase: X265_04930, X265_06895, X265_06900, X265_07270, X265_09855, fabG, X265_27140, X265_32700, X265_33500, X265_37710, X265_38585, X265_39600.
- (3R)-3-Hydroxyoctadecanoyl-[acyl-carrier protein] <=> (2E)-Octadecenoyl-[acp]. (3R)-3-Hydroxyoctadecanoyl-[acyl-carrier protein] <=> (2E)-Octadecenoyl-[acp] + H2O (R07764, EC 2.3.1.-, 4.2.1.-). Catalysed by 3-hydroxyacyl-[acyl-carrier-protein] dehydratase: fabZ, X265_24280.
- (2E)-Octadecenoyl-[acp] <=> Octadecanoyl-[acyl-carrier protein]. (2E)-Octadecenoyl-[acp] + NADH + H+ <=> Octadecanoyl-[acyl-carrier protein] + NAD+ (R07765, EC 1.3.1.9). Catalysed by enoyl-[acyl-carrier protein] reductase I: X265_00280, X265_08185, X265_27770.
- Retinol <=> Retinal. Retinol + NAD+ <=> Retinal + NADH + H+ (R02124, EC 1.1.1.1). Catalysed by S-(hydroxymethyl)glutathione dehydrogenase / alcohol dehydrogenase: X265_11180, X265_33580; alcohol dehydrogenase, propanol-preferring: X265_12435, X265_15360, X265_17080, X265_26940.
- CoA <=> Acyl-carrier protein. CoA + Apo-[acyl-carrier protein] <=> Adenosine 3',5'-bisphosphate + Acyl-carrier protein (R01625, EC 2.7.8.7, 2.7.8.-). Catalysed by holo-[acyl-carrier protein] synthase: X265_21650; 4'-phosphopantetheinyl transferase: X265_29890.
- Pantetheine 4'-phosphate <=> Dephospho-CoA. Dephospho-CoA + H2O <=> Pantetheine 4'-phosphate + AMP (R03036, EC 3.6.1.9). Catalysed by nucleoside triphosphate diphosphatase: X265_19175.
- Acetyl-CoA <=> Malonyl-CoA. Malonyl-CoA <=> Acetyl-CoA + CO2 (R00233, EC 4.1.1.9). Catalysed by malonyl-CoA decarboxylase: X265_09595.
- Butanoyl-CoA <=> Acetoacetyl-CoA. Butanoyl-CoA + Acetoacetate <=> Butanoic acid + Acetoacetyl-CoA (R01365, EC 2.8.3.9). Catalysed by acetate CoA/acetoacetate CoA-transferase alpha subunit: X265_08200; acetate CoA/acetoacetate CoA-transferase beta subunit: X265_08195.
- Acetoacetyl-CoA <=> Acetoacetate. Succinyl-CoA + Acetoacetate <=> Succinate + Acetoacetyl-CoA (R00410, EC 2.8.3.5). Catalysed by 3-oxoacid CoA-transferase subunit A: X265_07765; 3-oxoacid CoA-transferase subunit B: X265_07770.
- Acetoacetyl-CoA <=> Acetoacetate. ATP + Acetoacetate + CoA <=> AMP + Diphosphate + Acetoacetyl-CoA (R01357, EC 6.2.1.16). Catalysed by acetoacetyl-CoA synthetase: X265_19955.
- Acetoacetyl-CoA <=> Acetoacetate. Acetoacetyl-CoA + Acetate <=> Acetoacetate + Acetyl-CoA (R01359, EC 2.8.3.8). Catalysed by acetate CoA/acetoacetate CoA-transferase alpha subunit: X265_08200; acetate CoA/acetoacetate CoA-transferase beta subunit: X265_08195.
- Acetoacetyl-CoA <=> (S)-3-Hydroxybutanoyl-CoA. (S)-3-Hydroxybutanoyl-CoA + NADP+ <=> Acetoacetyl-CoA + NADPH + H+ (R01976, EC 1.1.1.157). Catalysed by 3-hydroxybutyryl-CoA dehydrogenase: X265_11140, X265_12345, X265_33065.
- (S)-3-Hydroxybutanoyl-CoA <=> (R)-3-Hydroxybutanoyl-CoA (R03276, EC 5.1.2.3). Catalysed by 3-hydroxyacyl-CoA dehydrogenase / enoyl-CoA hydratase / 3-hydroxybutyryl-CoA epimerase: X265_28985, X265_34095.
- (R)-3-Hydroxybutanoyl-CoA <=> Poly-beta-hydroxybutyrate. n (R)-3-Hydroxybutanoyl-CoA <=> Poly-beta-hydroxybutyrate + n CoA (R04254, EC 2.3.1.304). Catalysed by poly[(R)-3-hydroxyalkanoate] polymerase subunit PhaC: X265_12420, X265_18310, X265_26530.
- Poly-beta-hydroxybutyrate <=> (R)-3-((R)-3-Hydroxybutanoyloxy)butanoate. Poly-beta-hydroxybutyrate + H2O <=> Poly[(R)-3-hydroxybutanoate]x + (R)-3-((R)-3-Hydroxybutanoyloxy)butanoate (R05118, EC 3.1.1.75). Catalysed by poly(3-hydroxybutyrate) depolymerase: X265_09690, X265_35435.
- 3-Oxopropanoate <=> beta-Alanine. L-Alanine + 3-Oxopropanoate <=> Pyruvate + beta-Alanine (R00907, EC 2.6.1.18). Catalysed by beta-alanine--pyruvate transaminase: X265_29965.
- Propanoyl-CoA <=> Propanoyl phosphate. Propanoyl-CoA + Orthophosphate <=> Propanoyl phosphate + CoA (R00921, EC 2.3.1.8). Catalysed by phosphate acetyltransferase: X265_08175.
- Methylmalonate <=> (R)-Methylmalonyl-CoA. Methylmalonate + CoA + ATP <=> (R)-Methylmalonyl-CoA + AMP + Diphosphate (R03383, EC 6.2.1.-). Catalysed by malonyl-CoA/methylmalonyl-CoA synthetase: X265_01695.
- 2-Chloro-3-oxoadipate <=> 2,5-Dichloro-4-oxohex-2-enedioate. 2,5-Dichloro-4-oxohex-2-enedioate + 2 NADH + 2 H+ <=> 2-Chloro-3-oxoadipate + Hydrochloric acid + 2 NAD+ (R06848, EC 1.3.1.32). Catalysed by maleylacetate reductase: X265_19885, X265_35070.
- 2,5-Dichloro-4-oxohex-2-enedioate <=> 2,5-Dichloro-carboxymethylenebut-2-en-4-olide. 2,5-Dichloro-carboxymethylenebut-2-en-4-olide + H2O <=> 2,5-Dichloro-4-oxohex-2-enedioate (R06835, EC 3.1.1.45). Catalysed by carboxymethylenebutenolidase: X265_09070, X265_16095, X265_27925, X265_28625, X265_31555, X265_35685.
- Fumarate <=> L-Aspartate. L-Aspartate <=> Fumarate + Ammonia (R00490, EC 4.3.1.1). Catalysed by aspartate ammonia-lyase: aspA (X265_05625).
- L-Glutamate <=> L-Glutamine. L-Glutamine + H2O <=> L-Glutamate + Ammonia (R00256, EC 3.5.1.2, 6.3.5.5). Catalysed by glutaminase: glsA (X265_23715); carbamoyl-phosphate synthase large subunit: X265_31200; carbamoyl-phosphate synthase small subunit: X265_31165; phosphoribosylformylglycinamidine synthase subunit PurQ / glutaminase: X265_15035.
- L-Glutamate <=> D-Glutamate (R00260, EC 5.1.1.3). Catalysed by glutamate racemase: X265_15130.
- 2-Oxoglutarate <=> L-Glutamate. 2 L-Glutamate + NADP+ <=> L-Glutamine + 2-Oxoglutarate + NADPH + H+ (R00114, EC 1.4.1.13). Catalysed by glutamate synthase (NADPH) large chain: X265_32505, X265_36175; glutamate synthase (NADPH) small chain: gltD.
- L-Glutamate <=> (S)-1-Pyrroline-5-carboxylate. (S)-1-Pyrroline-5-carboxylate + NAD+ + 2 H2O <=> L-Glutamate + NADH + H+ (R00707, EC 1.2.1.88). Catalysed by RHH-type transcriptional regulator, proline utilization regulon repressor / proline dehydrogenase / delta 1-pyrroline-5-carboxylate dehydrogenase: X265_30540.
- 2-Oxoglutarate <=> L-Glutamate. L-Glutamate + NAD+ + H2O <=> 2-Oxoglutarate + Ammonia + NADH + H+ (R00243, EC 1.4.1.3). Catalysed by glutamate dehydrogenase (NAD(P)+): X265_38920, X265_39735.
- Glyoxylate <=> 2-Hydroxy-3-oxopropanoate. 2 Glyoxylate <=> 2-Hydroxy-3-oxopropanoate + CO2 (R00013, EC 4.1.1.47). Catalysed by tartronate-semialdehyde synthase: gcl (X265_25180).
- Glyoxylate <=> Glycolate. Glycolate + NADP+ <=> Glyoxylate + NADPH + H+ (R00465, EC 1.1.1.79). Catalysed by glyoxylate/hydroxypyruvate reductase: X265_07355, X265_09680.
- (4R)-4-Hydroxy-2-oxoglutarate <=> L-erythro-4-Hydroxyglutamate. L-erythro-4-Hydroxyglutamate + 2-Oxoglutarate <=> (4R)-4-Hydroxy-2-oxoglutarate + L-Glutamate (R05052, EC 2.6.1.1). Catalysed by aspartate aminotransferase: X265_31405, X265_35740, X265_38460, X265_39480, X265_39810.
- L-erythro-4-Hydroxyglutamate <=> L-1-Pyrroline-3-hydroxy-5-carboxylate. L-1-Pyrroline-3-hydroxy-5-carboxylate + NAD+ + 2 H2O <=> L-erythro-4-Hydroxyglutamate + NADH + H+ (R04444, EC 1.2.1.88). Catalysed by RHH-type transcriptional regulator, proline utilization regulon repressor / proline dehydrogenase / delta 1-pyrroline-5-carboxylate dehydrogenase: X265_30540.
- L-erythro-4-Hydroxyglutamate <=> L-1-Pyrroline-3-hydroxy-5-carboxylate. L-1-Pyrroline-3-hydroxy-5-carboxylate + NADP+ + 2 H2O <=> L-erythro-4-Hydroxyglutamate + NADPH + H+ (R04445, EC 1.2.1.88). Catalysed by RHH-type transcriptional regulator, proline utilization regulon repressor / proline dehydrogenase / delta 1-pyrroline-5-carboxylate dehydrogenase: X265_30540.
- L-erythro-4-Hydroxyglutamate <=> L-4-Hydroxyglutamate semialdehyde. L-erythro-4-Hydroxyglutamate + NADH + H+ <=> L-4-Hydroxyglutamate semialdehyde + NAD+ + H2O (R05051, EC 1.2.1.88). Catalysed by RHH-type transcriptional regulator, proline utilization regulon repressor / proline dehydrogenase / delta 1-pyrroline-5-carboxylate dehydrogenase: X265_30540.
- (4R)-4-Hydroxy-2-oxoglutarate <=> L-erythro-4-Hydroxyglutamate. D-Aspartate + (4R)-4-Hydroxy-2-oxoglutarate <=> Oxaloacetate + L-erythro-4-Hydroxyglutamate (R05053, EC 2.6.1.21). Catalysed by D-alanine transaminase: X265_32215.
- Glyoxylate <=> Glycolate. Glycolate + Acceptor <=> Glyoxylate + Reduced acceptor (R00476, EC 1.1.99.14). Catalysed by glycolate dehydrogenase FAD-linked subunit: X265_06230, X265_32005; glycolate dehydrogenase FAD-binding subunit: X265_06235, X265_31995; glycolate dehydrogenase iron-sulfur subunit: X265_06240, X265_31990.
- L-Serine + Glyoxylate <=> Glycine + Hydroxypyruvate. L-Serine + Pyruvate <=> Hydroxypyruvate + L-Alanine (R00585, EC 2.6.1.51). Catalysed by alanine-glyoxylate transaminase / serine-glyoxylate transaminase / serine-pyruvate transaminase: X265_02370, X265_13580.
- Pyridoxine <=> Pyridoxine phosphate. ATP + Pyridoxine <=> ADP + Pyridoxine phosphate (R01909, EC 2.7.1.35). Catalysed by pyridoxine kinase: X265_17780.
- Hydroxypyruvate <=> 2-Hydroxy-3-oxopropanoate (R01394, EC 5.3.1.22). Catalysed by hydroxypyruvate isomerase: hyi (X265_25175).
- Glycine <=> L-Threonine. L-Threonine <=> Glycine + Acetaldehyde (R00751, EC 4.1.2.48). Catalysed by threonine aldolase: X265_15110.
- alpha-Aminopropiononitrile <=> Alanine. alpha-Aminopropiononitrile + 2 H2O <=> Alanine + Ammonia (R03542, EC 3.5.5.1). Catalysed by nitrilase: X265_22010.
- gamma-Amino-gamma-cyanobutanoate <=> Glutamate. gamma-Amino-gamma-cyanobutanoate + 2 H2O <=> Glutamate + Ammonia (R01887, EC 3.5.5.1). Catalysed by nitrilase: X265_22010.
- L-Aspartate <=> D-Aspartate (R00491, EC 5.1.1.13). Catalysed by aspartate racemase: X265_04135.
- Oxaloacetate <=> Pyruvate. Oxaloacetate <=> Pyruvate + CO2 (R00217, EC 4.1.1.112). Catalysed by oxaloacetate decarboxylase: X265_22215.
- Pyruvate <=> (S)-Lactate. (S)-Lactate + 2 Ferricytochrome c <=> Pyruvate + 2 Ferrocytochrome c + 2 H+ (R00196, EC 1.1.2.3). Catalysed by L-lactate dehydrogenase (cytochrome): X265_29195, X265_31370.
- Acetate <=> Acetyl-CoA. ATP + Acetate + CoA <=> ADP + Acetyl-CoA + Orthophosphate (R00229, EC 6.2.1.13). Catalysed by acetate---CoA ligase (ADP-forming): X265_03210, X265_29710.
- Acetate <=> Acetyl adenylate. ATP + Acetate <=> Diphosphate + Acetyl adenylate (R00316, EC 6.2.1.1). Catalysed by acetyl-CoA synthetase: acs, X265_23625, X265_31150.
- Acetyl adenylate <=> Acetyl-CoA. Acetyl adenylate + CoA <=> AMP + Acetyl-CoA (R00236, EC 6.2.1.1). Catalysed by acetyl-CoA synthetase: acs, X265_23625, X265_31150.
- Acetaldehyde <=> Acetate. Acetaldehyde + NAD+ + H2O <=> Acetate + NADH + H+ (R00710, EC 1.2.1.3). Catalysed by aldehyde dehydrogenase (NAD+): X265_11010, X265_24445, X265_26795, X265_32265.
- Acetaldehyde <=> Acetate. Acetaldehyde + NADP+ + H2O <=> Acetate + NADPH + H+ (R00711, EC 1.2.1.-). Catalysed by aldehyde dehydrogenase: X265_20520.
- Methylphosphonate <=> alpha-D-Ribose 1-methylphosphonate 5-triphosphate. ATP + Methylphosphonate <=> alpha-D-Ribose 1-methylphosphonate 5-triphosphate + Adenine (R10185, EC 2.7.8.37). Catalysed by alpha-D-ribose 1-methylphosphonate 5-triphosphate synthase subunit PhnL: phnL (X265_04905); alpha-D-ribose 1-methylphosphonate 5-triphosphate synthase subunit PhnI: X265_04890; alpha-D-ribose 1-methylphosphonate 5-triphosphate synthase subunit PhnH: X265_04885; alpha-D-ribose 1-methylphosphonate 5-triphosphate synthase subunit PhnG: phnG (X265_04880).
- alpha-D-Ribose 1-methylphosphonate 5-triphosphate <=> alpha-D-Ribose 1-methylphosphonate 5-phosphate. alpha-D-Ribose 1-methylphosphonate 5-triphosphate + H2O <=> alpha-D-Ribose 1-methylphosphonate 5-phosphate + Diphosphate (R10186, EC 3.6.1.63). Catalysed by alpha-D-ribose 1-methylphosphonate 5-triphosphate diphosphatase: X265_04845, X265_04910.
- alpha-D-Ribose 1-methylphosphonate 5-phosphate <=> alpha-D-Ribose 1,2-cyclic phosphate 5-phosphate. alpha-D-Ribose 1-methylphosphonate 5-phosphate + S-Adenosyl-L-methionine + Reduced acceptor <=> alpha-D-Ribose 1,2-cyclic phosphate 5-phosphate + Methane + L-Methionine + 5'-Deoxyadenosine + Acceptor (R10204, EC 4.7.1.1). Catalysed by alpha-D-ribose 1-methylphosphonate 5-phosphate C-P lyase: X265_04895.
- alpha-D-Ribose 1,2-cyclic phosphate 5-phosphate <=> D-Ribose 1,5-bisphosphate. alpha-D-Ribose 1,2-cyclic phosphate 5-phosphate + H2O <=> D-Ribose 1,5-bisphosphate (R10205, EC 3.1.4.55). Catalysed by phosphoribosyl 1,2-cyclic phosphate phosphodiesterase: X265_19305.
- D-Ribose 1,5-bisphosphate <=> 5-Phospho-alpha-D-ribose 1-diphosphate. D-Ribose 1,5-bisphosphate + ATP <=> 5-Phospho-alpha-D-ribose 1-diphosphate + ADP (R06836, EC 2.7.4.23). Catalysed by ribose 1,5-bisphosphokinase: phnN (X265_04915).
- (S)-Lactate <=> Lactoyl-CoA. Lactoyl-CoA + Propanoate <=> (S)-Lactate + Propanoyl-CoA (R01449, EC 2.8.3.1). Catalysed by propionate CoA-transferase: X265_35535.
- Pyruvate <=> (R)-Lactate. (R)-Lactate + 2 Ferricytochrome c <=> Pyruvate + 2 Ferrocytochrome c + 2 H+ (R00197, EC 1.1.2.4). Catalysed by D-lactate dehydrogenase (cytochrome): X265_10410, X265_19905.
- Acetyl phosphate <=> Acetate. Acetyl phosphate + H2O <=> Acetate + Orthophosphate (R00317, EC 3.6.1.7). Catalysed by acylphosphatase: X265_22210.
- Pyruvate <=> L-Cysteine. L-Cysteine + H2O <=> Hydrogen sulfide + Pyruvate + Ammonia (R00782, EC 4.4.1.13). Catalysed by cysteine-S-conjugate beta-lyase: metC.
- L-Cystine <=> Thiocysteine. L-Cystine + H2O <=> Pyruvate + Ammonia + Thiocysteine (R02408, EC 4.4.1.13). Catalysed by cysteine-S-conjugate beta-lyase: metC.
- L-Cysteate <=> 3-Sulfopyruvate. L-Cysteate + 2-Oxoglutarate <=> 3-Sulfopyruvate + L-Glutamate (R02433, EC 2.6.1.1). Catalysed by aspartate aminotransferase: X265_31405, X265_35740, X265_38460, X265_39480, X265_39810.
- Pyruvate <=> D-Alanine. D-Alanine + 2-Oxoglutarate <=> Pyruvate + D-Glutamate (R01148, EC 2.6.1.21). Catalysed by D-alanine transaminase: X265_32215.
- D-Alanine <=> D-Alanyl-D-alanine. ATP + 2 D-Alanine <=> ADP + Orthophosphate + D-Alanyl-D-alanine (R01150, EC 6.3.2.4). Catalysed by D-alanine-D-alanine ligase: X265_10215, X265_10955.
- Pyruvate <=> D-Alanine. D-Amino acid + Pyruvate <=> 2-Oxo acid + D-Alanine (R01344, EC 2.6.1.21). Catalysed by D-alanine transaminase: X265_32215.
- Pyruvate <=> Mercaptopyruvate. Mercaptopyruvate + Thioredoxin <=> Hydrogen sulfide + Pyruvate + Thioredoxin disulfide (R03105, EC 2.8.1.2). Catalysed by thiosulfate/3-mercaptopyruvate sulfurtransferase: X265_09750, X265_14980, X265_28250.

The pathway described above: Metabolic pathways - Bradyrhizobium guangdongense
KEGG pathway bgq01100
